Oscillatoria-nigro-viridis (paromita98/RECONSTRUCTION-OF-GENOME-SCALE-METABOLIC-MODEL): 2-methyl-branched fatty acid beta-oxidation
Organism: an organism or community that the file does not name
3 reactions.

1. Butanoate:CoA ligase (AMP-forming), EC 6.2.1.3
   ATP + CoA + Butyrate -> PPi + H+ + AMP + Butyryl-CoA  (cytosol)
   KEGG R01176; MetaNetX MNXR106852

2. 3-Hydroxypropionyl-CoA hydro-lyase, EC 4.2.1.116
   3-Hydroxypropanoyl-CoA <-> H2O + Acrylyl-CoA  (cytosol)
   KEGG R03045; MetaNetX MNXR100691

3. Hexanoyl-CoA:(acceptor) 2,3-oxidoreductase, EC 1.3.8.1
   H+ + FAD + Hexanoyl-CoA <-> FADH2 + (2E)-Hexenoyl-CoA  (cytosol)
   KEGG R04751; MetaNetX MNXR109093